GCA_006742065.1 (dienerlab/2026_strain_course): glycogen degradation II
Organism: an organism or community that the file does not name
57 reactions and 9 genes.

1. ATP:D-fructose 6-phosphotransferase (rxn00547_c0), EC 2.7.1.4
   ATP + D-Fructose -> H+ + ADP + D-fructose-6-phosphate  (cytosol)
   Genes: AP019716_1_2865 or AP019716_1_3425

2. ITP:D-fructose 6-phosphotransferase (rxn00635_c0), EC 2.7.1.1, 2.7.1.2
   ITP + D-Fructose -> H+ + IDP + D-fructose-6-phosphate  (cytosol)
   Genes: AP019716_1_2865

3. D-Ribose 1,5-phosphomutase (rxn00778_c0), EC 5.4.2.7
   Ribose 1-phosphate <-> ribose-5-phosphate  (cytosol)
   Genes: AP019716_1_2624 or AP019716_1_904 or AP019716_1_911

4. dATP:D-fructose 6-phosphotransferase (rxn00842_c0), EC 2.7.1.1, 2.7.1.2
   D-Fructose + dATP -> H+ + D-fructose-6-phosphate + dADP  (cytosol)
   Genes: AP019716_1_2865

5. ATP:D-mannose 6-phosphotransferase (rxn00975_c0), EC 2.7.1.1, 2.7.1.2
   ATP + D-Mannose -> H+ + ADP + D-mannose-6-phosphate  (cytosol)
   Genes: AP019716_1_2865

6. ITP:D-mannose 6-phosphotransferase (rxn00976_c0), EC 2.7.1.1, 2.7.1.2
   ITP + D-Mannose -> H+ + IDP + D-mannose-6-phosphate  (cytosol)
   Genes: AP019716_1_2865

7. dATP:D-mannose 6-phosphotransferase (rxn00978_c0), EC 2.7.1.1, 2.7.1.2
   dATP + D-Mannose -> H+ + D-mannose-6-phosphate + dADP  (cytosol)
   Genes: AP019716_1_2865

8. ATP:beta-D-glucose 6-phosphotransferase (rxn01169_c0), EC 2.7.1.1, 2.7.1.2
   beta-D-Glucose + ATP -> H+ + ADP + beta-D-Glucose 6-phosphate  (cytosol)
   Genes: AP019716_1_2865

9. alpha-D-glucose 1,6-phosphomutase (rxn12204_c0), EC 5.4.2.2
   Glucose-1-phosphate <-> beta-D-Glucose 6-phosphate  (cytosol)
   Genes: AP019716_1_2624

10. ATP:D-glucosamine 6-phosphotransferase (rxn01439_c0), EC 2.7.1.1, 2.7.1.2
   ATP + GLUM -> H+ + ADP + D-Glucosamine phosphate  (cytosol)
   Genes: AP019716_1_2865

11. ITP:D-glucosamine 6-phosphotransferase (rxn01442_c0), EC 2.7.1.1, 2.7.1.2
   ITP + GLUM -> H+ + IDP + D-Glucosamine phosphate  (cytosol)
   Genes: AP019716_1_2865

12. dATP:D-glucosamine 6-phosphotransferase (rxn01443_c0), EC 2.7.1.1, 2.7.1.2
   dATP + GLUM -> H+ + D-Glucosamine phosphate + dADP  (cytosol)
   Genes: AP019716_1_2865

13. ATP:D-hexose 6-phosphotransferase (rxn02042_c0), EC 2.7.1.1, 2.7.1.2
   ATP + D-Hexose -> ADP + D-Hexose 6-phosphate  (cytosol)
   Genes: AP019716_1_2865

14. ITP:D-hexose 6-phosphotransferase (rxn02043_c0), EC 2.7.1.1, 2.7.1.2
   ITP + D-Hexose -> IDP + D-Hexose 6-phosphate  (cytosol)
   Genes: AP019716_1_2865

15. dATP:D-hexose 6-phosphotransferase (rxn02044_c0), EC 2.7.1.1, 2.7.1.2
   dATP + D-Hexose -> dADP + D-Hexose 6-phosphate  (cytosol)
   Genes: AP019716_1_2865

16. ATP:D-hexose 6-phosphotransferase (rxn02057_c0), EC 2.7.1.1, 2.7.1.2
   ATP + Sorbitol -> H+ + ADP + Sorbitol 6-phosphate  (cytosol)
   Genes: AP019716_1_2865

17. ITP:D-hexose 6-phosphotransferase (rxn02059_c0), EC 2.7.1.1, 2.7.1.2
   ITP + Sorbitol -> H+ + IDP + Sorbitol 6-phosphate  (cytosol)
   Genes: AP019716_1_2865

18. dATP:D-hexose 6-phosphotransferase (rxn02060_c0), EC 2.7.1.1, 2.7.1.2
   Sorbitol + dATP -> H+ + dADP + Sorbitol 6-phosphate  (cytosol)
   Genes: AP019716_1_2865

19. alpha-D-Hexose 1-phosphate 1,6-phosphomutase (rxn02379_c0), EC 5.4.2.2
   alpha-D-Hexose 1-phosphate <-> alpha-D-Hexose 6-phosphate  (cytosol)
   Genes: AP019716_1_2624

20. Dextrin 6-alpha-D-glucanohydrolase (rxn06094_c0), EC 3.2.1.33, 2.4.1.25
   H2O + Starch -> D-Glucose + Amylose  (cytosol)
   Genes: AP019716_1_249 or AP019716_1_739

21. ATP:D-glucose 6-phosphotransferase (rxn00216_c0), EC 2.7.1.1, 2.7.1.2
   D-Glucose + ATP -> H+ + ADP + D-glucose-6-phosphate  (cytosol)
   Genes: AP019716_1_2865

22. alpha-D-Glucose 1-phosphate 1,6-phosphomutase (rxn00704_c0), EC 5.4.2.2
   Glucose-1-phosphate <-> D-glucose-6-phosphate  (cytosol)
   Genes: AP019716_1_2624

23. ITP:D-glucose 6-phosphotransferase (rxn00518_c0), EC 2.7.1.1, 2.7.1.2
   D-Glucose + ITP -> H+ + D-glucose-6-phosphate + IDP  (cytosol)
   Genes: AP019716_1_2865

24. dATP:D-glucose 6-phosphotransferase (rxn00841_c0), EC 2.7.1.1, 2.7.1.2
   D-Glucose + dATP -> H+ + D-glucose-6-phosphate + dADP  (cytosol)
   Genes: AP019716_1_2865

25. Amylomaltase (maltotriose) (rxn08126_c0), EC 2.4.1.25
   Maltose + Amylotriose <-> D-Glucose + Maltotetraose  (cytosol)
   Genes: AP019716_1_249 or AP019716_1_739

26. Amylomaltase (maltotetraose) (rxn08127_c0), EC 2.4.1.25
   Maltose + Maltotetraose <-> D-Glucose + Maltopentaose  (cytosol)
   Genes: AP019716_1_249 or AP019716_1_739

27. Amylomaltase (maltopentaose) (rxn08128_c0), EC 2.4.1.25
   Maltose + Maltopentaose <-> D-Glucose + Maltohexaose  (cytosol)
   Genes: AP019716_1_249 or AP019716_1_739

28. Amylomaltase (maltohexaose) (rxn08129_c0), EC 2.4.1.25
   Maltose + Maltohexaose <-> D-Glucose + Maltoheptaose  (cytosol)
   Genes: AP019716_1_249 or AP019716_1_739

29. 1,4-alpha-D-Glucan:orthophosphate alpha-D-glucosyltransferase (rxn06096_c0), EC 2.4.1.1
   Phosphate + Starch -> Glucose-1-phosphate + Amylose  (cytosol)
   Genes: AP019716_1_273 or AP019716_1_740

30. glycogen phosphorylase (rxn10363_c0), EC 2.4.1.1
   Phosphate + branching glycogen <-> Glucose-1-phosphate + glycogen(n-1)branch  (cytosol)
   Genes: AP019716_1_273 or AP019716_1_740

31. ITP:D-glucose 6-phosphotransferase (rxn15059_c0), EC 2.7.1.1, 2.7.1.2
   beta-D-Glucose + ITP -> H+ + IDP + beta-D-Glucose 6-phosphate  (cytosol)
   Genes: AP019716_1_2865

32. ATP:D-fructose 6-phosphotransferase (rxn15081_c0), EC 2.7.1.4
   ATP + D-Fructose -> H+ + ADP + 6-O-phosphonato-beta-D-fructofuranose  (cytosol)
   Genes: AP019716_1_2865 or AP019716_1_3425

33. ITP:D-fructose 6-phosphotransferase (rxn15084_c0), EC 2.7.1.1, 2.7.1.2
   ITP + D-Fructose -> H+ + IDP + 6-O-phosphonato-beta-D-fructofuranose  (cytosol)
   Genes: AP019716_1_2865

34. D-Ribose 1,5-phosphomutase (rxn15115_c0), EC 5.4.2.7
   Ribose 1-phosphate <-> alpha-D-Ribose 5-phosphate  (cytosol)
   Genes: AP019716_1_2624 or AP019716_1_904 or AP019716_1_911

35. dATP:D-glucose 6-phosphotransferase (rxn15149_c0), EC 2.7.1.1, 2.7.1.2
   beta-D-Glucose + dATP -> H+ + dADP + beta-D-Glucose 6-phosphate  (cytosol)
   Genes: AP019716_1_2865

36. dATP:D-fructose 6-phosphotransferase (rxn15150_c0), EC 2.7.1.1, 2.7.1.2
   D-Fructose + dATP -> H+ + dADP + 6-O-phosphonato-beta-D-fructofuranose  (cytosol)
   Genes: AP019716_1_2865

37. ATP:D-mannose 6-phosphotransferase (rxn15173_c0), EC 2.7.1.1, 2.7.1.2
   ATP + ALPHA-D-MANNOSE -> H+ + ADP + D-mannose-6-phosphate  (cytosol)
   Genes: AP019716_1_2865

38. ATP:D-mannose 6-phosphotransferase (rxn15174_c0), EC 2.7.1.1, 2.7.1.2
   ATP + beta-D-Mannose -> H+ + ADP + D-mannose-6-phosphate  (cytosol)
   Genes: AP019716_1_2865

39. ITP:D-mannose 6-phosphotransferase (rxn15175_c0), EC 2.7.1.1, 2.7.1.2
   ITP + ALPHA-D-MANNOSE -> H+ + IDP + D-mannose-6-phosphate  (cytosol)
   Genes: AP019716_1_2865

40. ITP:D-mannose 6-phosphotransferase (rxn15176_c0), EC 2.7.1.1, 2.7.1.2
   ITP + beta-D-Mannose -> H+ + IDP + D-mannose-6-phosphate  (cytosol)
   Genes: AP019716_1_2865

41. dATP:D-mannose 6-phosphotransferase (rxn15180_c0), EC 2.7.1.1, 2.7.1.2
   dATP + ALPHA-D-MANNOSE -> H+ + D-mannose-6-phosphate + dADP  (cytosol)
   Genes: AP019716_1_2865

42. dATP:D-mannose 6-phosphotransferase (rxn15181_c0), EC 2.7.1.1, 2.7.1.2
   dATP + beta-D-Mannose -> H+ + D-mannose-6-phosphate + dADP  (cytosol)
   Genes: AP019716_1_2865

43. ATP:D-glucosamine 6-phosphotransferase (rxn15284_c0), EC 2.7.1.1, 2.7.1.2
   ATP + beta-D-Glucosamine -> H+ + ADP + D-Glucosamine phosphate  (cytosol)
   Genes: AP019716_1_2865

44. ITP:D-glucosamine 6-phosphotransferase (rxn15287_c0), EC 2.7.1.1, 2.7.1.2
   ITP + beta-D-Glucosamine -> H+ + IDP + D-Glucosamine phosphate  (cytosol)
   Genes: AP019716_1_2865

45. dATP:D-glucosamine 6-phosphotransferase (rxn15288_c0), EC 2.7.1.1, 2.7.1.2
   dATP + beta-D-Glucosamine -> H+ + D-Glucosamine phosphate + dADP  (cytosol)
   Genes: AP019716_1_2865

46. ATP:D-fructose 6-phosphotransferase (rxn15435_c0), EC 2.7.1.4
   ATP + FRUCTOSE -> H+ + ADP + 6-O-phosphonato-beta-D-fructofuranose  (cytosol)
   Genes: AP019716_1_2865 or AP019716_1_3425

47. R06158 (rxn15590_c0), EC 3.2.1.33, 2.4.1.25
   H2O + Dextrin -> Amylose + ALPHA-D-GLUCOSE  (cytosol)
   Genes: AP019716_1_249 or AP019716_1_739

48. ITP:D-glucose 6-phosphotransferase (rxn15058_c0), EC 2.7.1.1, 2.7.1.2
   ITP + ALPHA-D-GLUCOSE -> H+ + IDP + 6-O-phosphonato-alpha-D-glucopyranose  (cytosol)
   Genes: AP019716_1_2865

49. dATP:D-glucose 6-phosphotransferase (rxn15148_c0), EC 2.7.1.1, 2.7.1.2
   dATP + ALPHA-D-GLUCOSE -> H+ + dADP + 6-O-phosphonato-alpha-D-glucopyranose  (cytosol)
   Genes: AP019716_1_2865

50. ATP:alpha-D-glucose 6-phosphotransferase (rxn15249_c0), EC 2.7.1.1, 2.7.1.2
   ATP + ALPHA-D-GLUCOSE -> H+ + ADP + 6-O-phosphonato-alpha-D-glucopyranose  (cytosol)
   Genes: AP019716_1_2865

51. R06185 (rxn15594_c0), EC 2.4.1.1
   Phosphate + Dextrin -> Glucose-1-phosphate + Amylose  (cytosol)
   Genes: AP019716_1_273 or AP019716_1_740

52. gamma-amylase (exo, acting on n=27 starch) (rxn90038_c0), EC 3.2.1.3
   26 H2O + starch (n=27, 3xalpha1-6, 23xalpha1-4)-e0 -> 27 D-Glucose  (extracellular space)

53. gamma-amylase (exo, acting on maltotridecaose) (rxn90039_c0), EC 3.2.1.3
   12 H2O + Maltotridecaose-e0 -> 13 D-Glucose  (extracellular space)

54. gamma-amylase (exo, acting on Maltoundecaose) (rxn90040_c0), EC 3.2.1.3
   10 H2O + Maltoundecaose-e0 -> 11 D-Glucose  (extracellular space)

55. gamma-amylase (exo, acting on Maltooctaose) (rxn90041_c0), EC 3.2.1.3
   7 H2O + Maltooctaose-e0 -> 8 D-Glucose  (extracellular space)

56. gamma-amylase (exo, acting on Maltohexaose) (rxn90042_c0), EC 3.2.1.3
   5 H2O + Maltohexaose-e0 -> 6 D-Glucose  (extracellular space)

57. gamma-amylase (exo, acting on n=19 starch) (rxn90045_c0), EC 3.2.1.3
   18 H2O + starch (n=19, 3xalpha1-6, 15xalpha1-4)-e0 -> 19 D-Glucose  (extracellular space)